filtered-Reactions.tbl (DriesClose/Validation-PaRMMoSaHN): MUC-GLYCAN DEG
Organism: an organism or community that the file does not name
14 reactions and 1 gene.

reaction | equation | compartment | EC | gene rule | PMID
glycosyl hydrolase family 35 protein | H2O + Lactose-6-phosphate → Phosphate + LACT | cytosol | 3.2.1.23 | EABAIN_11015 | -
Lactose galactohydrolase | H2O + LACT → D-Glucose + Galactose | cytosol | 3.2.1.108 | EABAIN_11015 | -
Lactose galactohydrolase | H2O + LACT → Galactose + ALPHA-D-GLUCOSE | cytosol | 3.2.1.108 | EABAIN_11015 | -
beta-D-Galactosyl-1,4-beta-D-glucosylceramide galactohydrolase | H2O + LacCer → beta D-Galactose + Glucocerebroside | cytosol | 3.2.1.23 | EABAIN_11015 | -
3-Ketolactose galactohydrolase | H2O + 3-Ketolactose → beta-D-Glucose + 3-Keto-beta-D-galactose | cytosol | 3.2.1.23 | EABAIN_11015 | -
Gal-beta1->3GalNAc-beta1->4Gal-beta1->4Glc-beta1->1'Cer galactohydrolase | H2O + GA1 → Galactose + GA2 | cytosol | 3.2.1.23 | EABAIN_11015 | -
glycosyl hydrolase family 35 protein | H2O + GM1 ⇌ Galactose + GM2 | cytosol | 3.2.1.23 | EABAIN_11015 | -
beta-D-Galactosyl-1,4-beta-D-glucosylceramide galactohydrolase | H2O + LacCer → Galactose + Glucocerebroside | cytosol | 3.2.1.23 | EABAIN_11015 | -
D-Galactosyl-N-acetyl-D-galactosaminyl-(N-acetylneuraminyl)-D- galactosyl-D-glucosylceramide galactohydrolase | H2O + GM1 → Galactose + GM2 | cytosol | 3.2.1.23 | EABAIN_11015 | -
R06099 | H2O + LacCer → Glucocerebroside + alpha-D-Galactose | cytosol | 3.2.1.23 | EABAIN_11015 | -
D-Galactosyl-N-acetyl-D-galactosaminyl-(N-acetylneuraminyl)-D- galactosyl-D-glucosylceramide galactohydrolase | H2O + GM1 → beta D-Galactose + GM2 | cytosol | 3.2.1.23 | EABAIN_11015 | -
D-Galactosyl-N-acetyl-D-galactosaminyl-(N-acetylneuraminyl)-D- galactosyl-D-glucosylceramide galactohydrolase | H2O + GM1 → GM2 + alpha-D-Galactose | cytosol | 3.2.1.23 | EABAIN_11015 | -
Gal-beta1->3GalNAc-beta1->4Gal-beta1->4Glc-beta1->1'Cer galactohydrolase | H2O + GA1 → beta D-Galactose + GA2 | cytosol | 3.2.1.23 | EABAIN_11015 | -
Gal-beta1->3GalNAc-beta1->4Gal-beta1->4Glc-beta1->1'Cer galactohydrolase | H2O + GA1 → GA2 + alpha-D-Galactose | cytosol | 3.2.1.23 | EABAIN_11015 | -